242619.8 (emmamglass/PATHGENN): Pentose phosphate pathway
Organism: Porphyromonas gingivalis W83
10 reactions and 13 genes.
The model file names no subsystems; reactions are grouped by the subsystem or pathway that their identifiers have in BiGG, VMH, KEGG or MetaCyc, so a group may be only a fragment of its pathway.
Gene identifiers with a prefix, such as psl:Psta_4204, appear to be sequence matches in KEGG and can belong to other species.

1. D-Glucono-1,5-lactone lactonohydrolase (rxn01107_c), EC 3.1.1.17
   Gluconolactone + H2O <-> GLCN + H+  (cytosol)
   Genes: psl:Psta_4204

2. ATP:(R)-glycerate 2-phosphotransferase (rxn27876_c), EC 2.7.1.-, 2.7.1.165, 2.7.1.31
   Glycerate + ATP <-> 2-Phospho-D-glycerate + ADP + H+  (cytosol)
   Genes: pgi:PG_1859 or caer:CSV91_07250 or bun:Bun01g_23760

3. 2-Deoxy-D-Ribose-5-Phosphate Acetaldehyde-Lyase (D-Glyceraldehyde-3-Phosphate-Forming) (rxn00784_c), EC 4.1.2.4
   deoxyribose-5-phosphate <-> Acetaldehyde + Glyceraldehyde3-phosphate  (cytosol)
   Genes: pgi:PG_1996

4. Transketolase (rxn34273_c), EC 2.2.1.1
   D-Xylulose5-phosphate + alpha-D-Ribose 5-phosphate <-> Sedoheptulose7-phosphate + Glyceraldehyde3-phosphate  (cytosol)
   Genes: pgi:PG_1748

5. D-Fructose 6-phosphate:D-glyceraldehyde-3-phosphate glycolaldehyde transferase (rxn27536_c), EC 2.2.1.1
   D-Xylulose5-phosphate + D-Erythrose4-phosphate <-> 6-O-phosphonato-beta-D-fructofuranose + Glyceraldehyde3-phosphate  (cytosol)
   Genes: pgi:PG_1748

6. Transaldolase (rxn33318_c), EC 2.2.1.2
   Glyceraldehyde3-phosphate + Sedoheptulose7-phosphate <-> D-fructose-6-phosphate + D-Erythrose4-phosphate  (cytosol)
   Genes: pgi:PG_0230

7. Phosphoglucomutase (rxn34262_c), EC 5.4.2.2, 5.4.2.7
   Ribose 1-phosphate <-> alpha-D-Ribose 5-phosphate  (cytosol)
   Genes: salx:SALLE_v1c03860 or pgi:PG_2010

8. 5-phosphoribose pyrophosphorylase (rxn38273_c), EC 2.7.6.1
   ATP + ribose-5-phosphate <-> AMP + H+ + PRPP  (cytosol)
   Genes: pgi:PG_2097

9. 5-phosphoribose isomerase (rxn38284_c), EC 5.3.1.6
   ribose-5-phosphate <-> D-Ribulose5-phosphate  (cytosol)
   Genes: pgi:PG_1747 or pcay:FRD00_24375

10. Erythrose-4-Phosphate Epimerase (rxn28146_c), EC 5.1.3.1
   D-Ribulose5-phosphate <-> D-Xylulose5-phosphate  (cytosol)
   Genes: pgi:PG_1595

Genes: psl:Psta_4204, pgi:PG_1859, caer:CSV91_07250, bun:Bun01g_23760, pgi:PG_1996, pgi:PG_1748, pgi:PG_0230, salx:SALLE_v1c03860, pgi:PG_2010, pgi:PG_1595, pgi:PG_2097, pgi:PG_1747, pcay:FRD00_24375